A KEGG organism pathway
Organism: Rhodococcus sp. PBTS 1 (Prokaryotes > Bacteria > Actinomycetota > Rhodococcus)
Derived from the reference map by orthology, which does not show that the pathway is active here.

Reaction sequence 1
1. UDP-glucose <=> UDP-alpha-D-galactose (R00291, EC 5.1.3.2). Catalysed by UDP-glucose 4-epimerase: galE_2 (A3Q40_00254), galE_3 (A3Q40_01499), gnu (A3Q40_00335).
2. UDP-alpha-D-galactose <=> UDP-alpha-D-galactofuranose (R00505, EC 5.4.99.9). Catalysed by UDP-galactopyranose mutase: glf (A3Q40_03649).

Further reactions
D-Galactose <=> alpha-D-Galactose (R10619, EC 5.1.3.3). Catalysed by aldose 1-epimerase: galM (A3Q40_02726).
D-Tagatose 6-phosphate <=> D-Tagatose 1,6-bisphosphate. D-Tagatose 6-phosphate + ATP <=> D-Tagatose 1,6-bisphosphate + ADP (R03236, EC 2.7.1.11). Catalysed by ATP-dependent phosphofructokinase / diphosphate-dependent phosphofructokinase: pfp (A3Q40_01297).
alpha-D-Glucose <=> alpha-D-Glucose 6-phosphate. ATP + alpha-D-Glucose <=> ADP + alpha-D-Glucose 6-phosphate (R01786, EC 2.7.1.2). Catalysed by glucokinase: mak (A3Q40_00044), glkA (A3Q40_01188).
Sucrose => D-Glucose + D-Fructose. Sucrose + H2O <=> D-Fructose + D-Glucose (R00801, EC 3.2.1.20). Catalysed by alpha-glucosidase: malL (A3Q40_00965).
D-Glucose 1-phosphate <=> UDP-glucose. UTP + D-Glucose 1-phosphate <=> Diphosphate + UDP-glucose (R00289, EC 2.7.7.9). Catalysed by UTP--glucose-1-phosphate uridylyltransferase: gtaB (A3Q40_02580).
D-Glucose 1-phosphate <=> alpha-D-Glucose 6-phosphate (R00959, EC 5.4.2.2). Catalysed by phosphoglucomutase: pgm (A3Q40_01250).

The pathway described above: Galactose metabolism - Rhodococcus sp. PBTS 1
KEGG pathway rhu00052
Class: Metabolism > Carbohydrate metabolism

Modules complete in this genome
UDP-Galf biosynthesis, UDP-Glc => UDP-Galf (M01004)
